One subsystem of AGORA 1.03 Aeromonas jandaei Riv2, a genome-scale metabolic model of Aeromonas jandaei Riv2: 7 reactions and 11 genes.

1. N-acetylglutamate synthase, EC 2.3.1.1
   Acetyl-CoA + L-glutamate(1-) → N-acetyl-L-glutamate(2-) + Coenzyme A + proton  (cytosol)
   Genes: g.239699.CDS.3084 or g.239699.CDS.2442 or g.239699.CDS.2117

2. Acetylornithine deacetylase, reversible
   N(2)-acetyl-L-ornithine + Water ⇌ acetate + Ornithine  (cytosol)
   Genes: g.239699.CDS.3307 or g.239699.CDS.2994

3. ornithine carbamoyltransferase, EC 2.1.3.3
   Carbamoyl phosphate + Ornithine ⇌ L-citrulline + proton + hydrogenphosphate  (cytosol)
   Genes: g.239699.CDS.2369 or g.239699.CDS.3025

4. Ornithine Decarboxylase, EC 4.1.1.17
   proton + Ornithine → carbon dioxide + Putrescine  (cytosol)
   Genes: g.239699.CDS.14 or g.239699.CDS.3883

5. Spermidine Synthase, EC 2.5.1.16
   S-Adenosylmethioninamine + Putrescine → 5-Methylthioadenosine + proton + Spermidine  (cytosol)
   Genes: g.239699.CDS.2220

6. N-acetyl-g-glutamyl-phosphate reductase, EC 1.2.1.38
   2-acetamido-5-oxopentanoate + Nicotinamide adenine dinucleotide phosphate + hydrogenphosphate ⇌ N-acetyl-L-gamma-glutamyl phosphate(3-) + proton + Nicotinamide adenine dinucleotide phosphate - reduced  (cytosol)
   Genes: g.239699.CDS.3855

7. L-Glutamate 5-Semialdehyde Dehydratase (Spontaneous)
   L-Glutamate 5-semialdehyde → 1-Pyrroline-5-carboxylate + Water + proton  (cytosol)
   Genes: unknown gene

Subsystem: Urea cycle